Path2Models BMID000000142659: Glycerophospholipid metabolism
Organism: Escherichia coli O83:H1 (strain NRG 857C / AIEC)
31 reactions and 49 genes.
The model assigns no subsystems; reactions are grouped by the KEGG pathway of their KEGG reaction, so a group may be only a fragment of its pathway. Arrows are two-way because the pipeline did not curate directions.

1. CDP-diacylglycerol:L-serine 3-phosphatidyltransferase, EC 2.7.8.8
   H(+) + CMP + 3-sn-phosphatidyl-L-serine ⇌ a CDP-diacylglycerol + L-serine  (intracellular)
   Genes: NRG857_12840 or MetaCyc_GI9V_2599_MONOMER
   KEGG R01800

2. CTP:phosphatidate cytidyltransferase, EC 2.7.7.41
   H(+) + diphosphate(3-) + a CDP-diacylglycerol ⇌ H(+) + a 1,2-diacylglycerol-3-phosphate + CTP(3-)  (intracellular)
   Genes: NRG857_00895 or NRG857_06975 or MetaCyc_GI9V_178_MONOMER
   KEGG R01799

3. acyl-CoA:1-acyl-sn-glycerol-3-phosphate 2-O-acyltransferase, EC 2.3.1.51
   a 1,2-diacylglycerol-3-phosphate + CoA ⇌ 1-acyl-sn-glycerol 3-phosphate + acyl-CoA  (intracellular)
   Genes: NRG857_14995 or MetaCyc_GI9V_3037_MONOMER
   KEGG R02241

4. acyl-CoA:sn-glycerol-3-phosphate 1-O-acyltransferase, EC 2.3.1.15
   CoA + 1-acyl-sn-glycerol 3-phosphate ⇌ acyl-CoA + sn-glycerol 3-phosphate(2-)  (intracellular)
   Genes: NRG857_05255 or NRG857_15235 or NRG857_20195 or MetaCyc_GI9V_1074_MONOMER or MetaCyc_GI9V_3085_MONOMER or MetaCyc_GI9V_4114_MONOMER
   KEGG R00851

5. sn-Glycero-3-phosphoethanolamine glycerophosphohydrolase, EC 3.1.4.2, 3.1.4.46
   H2O + sn-glycero-3-phosphoethanolamine zwitterion ⇌ H(+) + ethanolamine + sn-glycerol 3-phosphate(2-)  (intracellular)
   Genes: NRG857_11350 or NRG857_17100
   KEGG R01470

6. ethanolamine ammonia-lyase (acetaldehyde-forming), EC 4.3.1.7
   NH4(+) + acetaldehyde ⇌ ethanolamine  (intracellular)
   Genes: NRG857_12220 or NRG857_12225 or NRG857_12230 or MetaCyc_GI9V_2476_MONOMER or MetaCyc_GI9V_2475_MONOMER
   KEGG R00749

7. L-1-phosphatidylethanolamine:L-serine phosphatidyltransferase, EC 2.7.8.29
   ethanolamine + 3-sn-phosphatidyl-L-serine ⇌ sn-glycero-3-phosphoethanolamine zwitterion + L-serine  (intracellular)
   Genes: NRG857_21160
   KEGG R07376

8. Phosphatidylethanolamine 2-acylhydrolase, EC 3.1.1.4
   H2O + sn-glycero-3-phosphoethanolamine zwitterion ⇌ H(+) + fatty acid anion + 1-acyl-sn-glycero-3-phosphoethanolamine  (intracellular)
   Genes: NRG857_18965
   KEGG R02053

9. Phosphatidylcholine 1-acylhydrolase, EC 3.1.1.32
   H(+) + 2-acylglycerophosphocholine + fatty acid anion ⇌ H(+) + a 1,2-diacyl-sn-glycero-3-phosphocholine + H2O  (intracellular)
   Genes: NRG857_18965 or MetaCyc_GI9V_3851_MONOMER
   KEGG R01314, R01316

10. Phosphatidylcholine 2-acylhydrolase, EC 3.1.1.4
   H(+) + fatty acid anion + 1-acylglycerophosphocholine ⇌ H(+) + a 1,2-diacyl-sn-glycero-3-phosphocholine + H2O  (intracellular)
   Genes: NRG857_18965
   KEGG R01313, R01315

11. Phosphatidylserine 1-acylhydrolase, EC 3.1.1.32
   H2O + 3-sn-phosphatidyl-L-serine ⇌ 2-acyl-sn-glycero-3-phosphoserine + fatty acid anion  (intracellular)
   Genes: NRG857_18965
   KEGG R04034

12. Phosphatidylethanolamine 1-acylhydrolase, EC 3.1.1.32
   H2O + sn-glycero-3-phosphoethanolamine zwitterion ⇌ H(+) + fatty acid anion + 2-acyl-sn-glycero-3-phosphoethanolamine  (intracellular)
   Genes: NRG857_18965 or MetaCyc_GI9V_3851_MONOMER
   KEGG R02054

13. 1-Acyl-sn-glycero-3-phosphoethanolamine aldehydohydrolase, EC 3.1.1.5
   H2O + 1-acyl-sn-glycero-3-phosphoethanolamine ⇌ H(+) + sn-glycero-3-phosphoethanolamine zwitterion + fatty acid anion  (intracellular)
   Genes: NRG857_18985
   KEGG R03416

14. L-2-Lysophosphatidylethanolamine aldehydohydrolase, EC 3.1.1.5
   H2O + 2-acyl-sn-glycero-3-phosphoethanolamine ⇌ sn-glycero-3-phosphoethanolamine zwitterion + fatty acid anion  (intracellular)
   Genes: NRG857_18985
   KEGG R03417

15. R02744, EC 3.1.1.5
   H2O + 2-acylglycerophosphocholine ⇌ H(+) + L-alpha-glycerophosphocholine + fatty acid anion  (intracellular)
   Genes: NRG857_18985 or MetaCyc_GI9V_3855_MONOMER
   KEGG R02744, R02747

16. 1-Acyl-sn-glycero-3-phosphocholine acylhydrolase, EC 3.1.1.4, 3.1.1.5
   H2O + 1-acylglycerophosphocholine ⇌ L-alpha-glycerophosphocholine + fatty acid anion  (intracellular)
   Genes: NRG857_18985
   KEGG R02746, R07291

17. sn-Glycero-3-phosphocholine glycerophosphohydrolase, EC 3.1.4.2, 3.1.4.46
   H2O + L-alpha-glycerophosphocholine ⇌ H(+) + sn-glycerol 3-phosphate(2-) + choline  (intracellular)
   Genes: NRG857_11350 or NRG857_17100
   KEGG R01030

18. sn-Glycerol-3-phosphate:NAD+ 2-oxidoreductase, EC 1.1.1.261, 1.1.1.8, 1.1.1.94
   H(+) + NADH(2-) + glycerone phosphate ⇌ sn-glycerol 3-phosphate(2-) + NAD(+)  (intracellular)
   Genes: NRG857_17950
   KEGG R00842

19. sn-Glycerol-3-phosphate:NADP+ 2-oxidoreductase, EC 1.1.1.261, 1.1.1.94
   H(+) + NADPH + glycerone phosphate ⇌ NADP(+) + sn-glycerol 3-phosphate(2-)  (intracellular)
   Genes: NRG857_17950 or MetaCyc_GI9V_3638_MONOMER
   KEGG R00844

20. sn-Glycerol-3-phosphate:(acceptor) 2-oxidoreductase, EC 1.1.5.3, 1.1.99.5
   H(+) + sn-glycerol 3-phosphate(2-) + FAD ⇌ H(+) + FADH2 + glycerone phosphate  (intracellular)
   Genes: NRG857_11360 or NRG857_11365 or NRG857_11370 or NRG857_16955
   KEGG R00848

21. Phosphatidylglycerophosphate phosphohydrolase, EC 3.1.3.27
   H2O + 3-(3-sn-phosphatidyl)-sn-glycerol 1-phosphate ⇌ sn-glycerol 3-phosphate(2-) + phosphate  (intracellular)
   Genes: NRG857_01965 or NRG857_06570 or MetaCyc_GI9V_1339_MONOMER or MetaCyc_GI9V_399_MONOMER
   KEGG R02029

22. CDP-diacylglycerol:sn-glycerol-3-phosphate 3-phosphatidyltransferase, EC 2.7.8.5
   H(+) + CMP + 3-(3-sn-phosphatidyl)-sn-glycerol 1-phosphate ⇌ a CDP-diacylglycerol + sn-glycerol 3-phosphate(2-)  (intracellular)
   Genes: NRG857_09550 or MetaCyc_GI9V_1933_MONOMER
   KEGG R01801

23. CDP-diacylglycerol phosphatidylhydrolase, EC 3.6.1.26
   H2O + a CDP-diacylglycerol ⇌ 2 H(+) + a 1,2-diacylglycerol-3-phosphate + CMP  (intracellular)
   Genes: NRG857_19560 or MetaCyc_GI9V_3975_MONOMER
   KEGG R01797

24. ATP:1,2-diacylglycerol 3-phosphotransferase, EC 2.7.1.107
   H(+) + a 1,2-diacylglycerol-3-phosphate + ADP ⇌ ATP + 1,2-diacyl-sn-glycerol  (intracellular)
   Genes: NRG857_20200 or MetaCyc_GI9V_4115_MONOMER
   KEGG R02240

25. 1,2-diacyl-sn-glycerol 3-phosphate phosphohydrolase, EC 3.1.3.4, 3.1.3.81
   1,2-diacyl-sn-glycerol + phosphate ⇌ a 1,2-diacylglycerol-3-phosphate + H2O  (intracellular)
   Genes: NRG857_20200
   KEGG R02239

26. CTP:1,2-diacyl-sn-glycerol 3-phosphotransferase, EC 2.7.1.174
   H(+) + a 1,2-diacylglycerol-3-phosphate + CDP ⇌ 1,2-diacyl-sn-glycerol + CTP(3-)  (intracellular)
   Genes: NRG857_20200
   KEGG R09944

27. CTP:sn-glycerol-3-phosphate cytidylyltransferase, EC 2.7.7.39
   H(+) + diphosphate(3-) + CDP-glycerol(2-) ⇌ H(+) + CTP(3-) + sn-glycerol 3-phosphate(2-)  (intracellular)
   Genes: MetaCyc_GI9V_2966_MONOMER
   KEGG R00856

28. CDP-diacylglycerol:phosphatidylglycerol 3-phosphatidyltransferase, EC 2.7.8.-, 2.7.8.5
   H(+) + CMP + a cardiolipin ⇌ a CDP-diacylglycerol + sn-glycerol 3-phosphate(2-)  (intracellular)
   Genes: NRG857_03520 or NRG857_06415 or MetaCyc_GI9V_1307_MONOMER
   KEGG R02030

29. R07390, EC 2.7.8.-
   alditol + a cardiolipin ⇌ 2 sn-glycerol 3-phosphate(2-)  (intracellular)
   Genes: NRG857_03520 or NRG857_06415 or MetaCyc_GI9V_726_MONOMER or MetaCyc_GI9V_1307_MONOMER
   KEGG R07390

30. Phsophatidyl-L-serine carboxy-lyase, EC 4.1.1.65
   H(+) + 3-sn-phosphatidyl-L-serine ⇌ CO(2) + sn-glycero-3-phosphoethanolamine zwitterion  (intracellular)
   Genes: NRG857_21160 or MetaCyc_GI9V_4307_MONOMER
   KEGG R02055

31. 2-Acyl-sn-glycero-3-phosphoethanolamine O-acyltransferase, EC 2.3.1.40
   2-acyl-sn-glycero-3-phosphoethanolamine + acyl-[acyl-carrier protein] ⇌ sn-glycero-3-phosphoethanolamine zwitterion + holo-[acyl-carrier protein]  (intracellular)
   Genes: NRG857_14010 or MetaCyc_GI9V_2840_MONOMER
   KEGG R04864

Genes: NRG857_12840, MetaCyc_GI9V_2599_MONOMER, NRG857_14995, MetaCyc_GI9V_3037_MONOMER, NRG857_05255, NRG857_15235, NRG857_20195, MetaCyc_GI9V_1074_MONOMER, MetaCyc_GI9V_3085_MONOMER, MetaCyc_GI9V_4114_MONOMER, NRG857_20200, MetaCyc_GI9V_4115_MONOMER, NRG857_18965, MetaCyc_GI9V_3851_MONOMER, NRG857_11350, NRG857_17100, NRG857_17950, MetaCyc_GI9V_3638_MONOMER, NRG857_11360, NRG857_11365, NRG857_11370, NRG857_16955, NRG857_12220, NRG857_12225, NRG857_12230, MetaCyc_GI9V_2476_MONOMER, MetaCyc_GI9V_2475_MONOMER, NRG857_01965, NRG857_06570, MetaCyc_GI9V_1339_MONOMER, MetaCyc_GI9V_399_MONOMER, NRG857_18985, NRG857_00895, NRG857_06975, MetaCyc_GI9V_178_MONOMER, MetaCyc_GI9V_3855_MONOMER, NRG857_21160, MetaCyc_GI9V_4307_MONOMER, NRG857_14010, MetaCyc_GI9V_2840_MONOMER, NRG857_19560, MetaCyc_GI9V_3975_MONOMER, NRG857_09550, MetaCyc_GI9V_1933_MONOMER, NRG857_03520, NRG857_06415, MetaCyc_GI9V_1307_MONOMER, MetaCyc_GI9V_726_MONOMER, MetaCyc_GI9V_2966_MONOMER